# Citrate cycle (TCA cycle) - Bacillus amyloliquefaciens CC178
KEGG pathway bamc00020
Organism: Bacillus amyloliquefaciens CC178 (Prokaryotes > Bacteria > Bacilli > Bacillus)
Derived from the reference map by orthology, which does not show that the pathway is active here.
Only part of this genome's gene assignments is listed here.
Class: Metabolism > Carbohydrate metabolism

The citrate cycle (TCA cycle, Krebs cycle) is an important aerobic pathway for the final steps of the oxidation of carbohydrates and fatty acids. The cycle starts with acetyl-CoA, the activated form of acetate, derived from glycolysis and pyruvate oxidation for carbohydrates and from beta oxidation of fatty acids. The two-carbon acetyl group in acetyl-CoA is transferred to the four-carbon compound of oxaloacetate to form the six-carbon compound of citrate. In a series of reactions two carbons in citrate are oxidized to CO2 and the reaction pathway supplies NADH for use in the oxidative phosphorylation and other metabolic processes. The pathway also supplies important precursor metabolites including 2-oxoglutarate. At the end of the cycle the remaining four-carbon part is transformed back to oxaloacetate. According to the genome sequence data, many organisms seem to lack genes for the full cycle, but contain genes for specific segments.

Citrate cycle (TCA cycle, Krebs cycle) (module M00009, complete in this genome):
Step 1: Acetyl-CoA + Oxaloacetate <=> Citrate. Citrate + CoA <=> Acetyl-CoA + H2O + Oxaloacetate (R00351, EC 2.3.3.1, 2.3.3.5). Catalysed by citrate synthase: U471_09520, U471_23170; 2-methylcitrate synthase: U471_27220.
Step 2: Citrate <=> Isocitrate. Citrate <=> cis-Aconitate + H2O (R01325, EC 4.2.1.3). Catalysed by aconitate hydratase A / 2-methylisocitrate dehydratase: U471_18330. Then: Isocitrate <=> cis-Aconitate + H2O (R01900, EC 4.2.1.3). Catalysed by aconitate hydratase A / 2-methylisocitrate dehydratase: U471_18330. Alternatively: Citrate <=> Isocitrate (R01324, EC 4.2.1.3). Catalysed by aconitate hydratase A / 2-methylisocitrate dehydratase: U471_18330.
Step 3: Isocitrate => 2-Oxoglutarate. Isocitrate + NADP+ <=> Oxalosuccinate + NADPH + H+ (R01899, EC 1.1.1.42). Catalysed by isocitrate dehydrogenase: U471_27210. Then: Oxalosuccinate <=> 2-Oxoglutarate + CO2 (R00268, EC 1.1.1.42). Catalysed by isocitrate dehydrogenase: U471_27210. Alternatively: Isocitrate + NADP+ <=> 2-Oxoglutarate + CO2 + NADPH + H+ (R00267, EC 1.1.1.42). Catalysed by isocitrate dehydrogenase: U471_27210.
Step 4: 2-Oxoglutarate + Enzyme N6-(lipoyl)lysine => [Dihydrolipoyllysine-residue succinyltransferase] S-succinyldihydrolipoyllysine. 2-Oxoglutarate + Thiamin diphosphate <=> 3-Carboxy-1-hydroxypropyl-ThPP + CO2 (R00621, EC 1.2.4.2). Catalysed by 2-oxoglutarate dehydrogenase E1 component: U471_19720. Then: 3-Carboxy-1-hydroxypropyl-ThPP + Enzyme N6-(lipoyl)lysine <=> [Dihydrolipoyllysine-residue succinyltransferase] S-succinyldihydrolipoyllysine + Thiamin diphosphate (R03316, EC 1.2.4.2). Catalysed by 2-oxoglutarate dehydrogenase E1 component: U471_19720. Alternatively: 2-Oxoglutarate + Enzyme N6-(lipoyl)lysine <=> [Dihydrolipoyllysine-residue succinyltransferase] S-succinyldihydrolipoyllysine + CO2 (R01700, EC 1.2.4.2). Catalysed by 2-oxoglutarate dehydrogenase E1 component: U471_19720.
Step 5: [Dihydrolipoyllysine-residue succinyltransferase] S-succinyldihydrolipoyllysine <=> Succinyl-CoA + Enzyme N6-(dihydrolipoyl)lysine. Succinyl-CoA + Enzyme N6-(dihydrolipoyl)lysine <=> CoA + [Dihydrolipoyllysine-residue succinyltransferase] S-succinyldihydrolipoyllysine (R02570, EC 2.3.1.61). Catalysed by 2-oxoglutarate dehydrogenase E2 component (dihydrolipoamide succinyltransferase): U471_19710.
Step 6: Enzyme N6-(dihydrolipoyl)lysine <=> Enzyme N6-(lipoyl)lysine. Enzyme N6-(dihydrolipoyl)lysine + NAD+ <=> Enzyme N6-(lipoyl)lysine + NADH + H+ (R07618, EC 1.8.1.4). Catalysed by dihydrolipoyl dehydrogenase: U471_23090.
Step 7: Succinyl-CoA <=> Succinate. ATP + Succinate + CoA <=> ADP + Orthophosphate + Succinyl-CoA (R00405, EC 6.2.1.5). Catalysed by succinyl-CoA synthetase alpha subunit: U471_16330; succinyl-CoA synthetase beta subunit: U471_16320.
Step 8: Succinate <=> Fumarate. Quinone + Succinate <=> Hydroquinone + Fumarate (R02164, EC 1.3.5.1). Catalysed by succinate dehydrogenase flavoprotein subunit: U471_26480; succinate dehydrogenase iron-sulfur subunit: U471_26470; succinate dehydrogenase cytochrome b subunit: U471_26490.
Step 9: Fumarate <=> (S)-Malate. (S)-Malate <=> Fumarate + H2O (R01082, EC 4.2.1.2). Catalysed by fumarate hydratase, class II: U471_31280.
Step 10: (S)-Malate <=> Oxaloacetate. (S)-Malate + NAD+ <=> Oxaloacetate + NADH + H+ (R00342, EC 1.1.1.37). Catalysed by malate dehydrogenase: U471_27200.

Pyruvate oxidation, pyruvate => acetyl-CoA (module M00307, complete in this genome):
Step 1: Pyruvate + Thiamin diphosphate => 2-(alpha-Hydroxyethyl)thiamine diphosphate. Pyruvate + Thiamin diphosphate <=> 2-(alpha-Hydroxyethyl)thiamine diphosphate + CO2 (R00014, EC 1.2.4.1). Catalysed by pyruvate dehydrogenase E1 component subunit alpha: U471_14750; pyruvate dehydrogenase E1 component subunit beta: U471_14760.
Step 2: 2-(alpha-Hydroxyethyl)thiamine diphosphate + Enzyme N6-(lipoyl)lysine <=> [Dihydrolipoyllysine-residue acetyltransferase] S-acetyldihydrolipoyllysine + Thiamin diphosphate (R03270, EC 1.2.4.1). Catalysed by pyruvate dehydrogenase E1 component subunit alpha: U471_14750; pyruvate dehydrogenase E1 component subunit beta: U471_14760.
Step 3: [Dihydrolipoyllysine-residue acetyltransferase] S-acetyldihydrolipoyllysine <=> Acetyl-CoA + Enzyme N6-(dihydrolipoyl)lysine. Acetyl-CoA + Enzyme N6-(dihydrolipoyl)lysine <=> CoA + [Dihydrolipoyllysine-residue acetyltransferase] S-acetyldihydrolipoyllysine (R02569, EC 2.3.1.12). Catalysed by pyruvate dehydrogenase E2 component (dihydrolipoyllysine-residue acetyltransferase): U471_08160.
- Alternative to steps 1-3: Pyruvate => Acetyl-CoA. Pyruvate + CoA + NAD+ <=> Acetyl-CoA + CO2 + NADH + H+ (R00209, EC 1.2.1.104). Catalysed by pyruvate dehydrogenase E1 component subunit alpha: U471_14750; pyruvate dehydrogenase E1 component subunit beta: U471_14760; dihydrolipoyl dehydrogenase: U471_23090; pyruvate dehydrogenase E2 component (dihydrolipoyllysine-residue acetyltransferase): U471_08160.
Step 4: Enzyme N6-(dihydrolipoyl)lysine <=> Enzyme N6-(lipoyl)lysine. Reaction R07618 (U471_23090), as in step 6 of module M00009.

Further reactions:
- Oxaloacetate => Phosphoenolpyruvate. ATP + Oxaloacetate <=> ADP + Phosphoenolpyruvate + CO2 (R00341, EC 4.1.1.49). Catalysed by phosphoenolpyruvate carboxykinase (ATP): U471_28790.
- Pyruvate => Oxaloacetate. ATP + Pyruvate + HCO3- <=> ADP + Orthophosphate + Oxaloacetate (R00344, EC 6.4.1.1). Catalysed by pyruvate carboxylase: U471_15060.

Modules complete in this genome:
- Citrate cycle, first carbon oxidation, oxaloacetate => 2-oxoglutarate (M00010)
- Citrate cycle, second carbon oxidation, 2-oxoglutarate => oxaloacetate (M00011)
- Gluconeogenesis, oxaloacetate => fructose-6P (M00003)
- Citrate cycle (TCA cycle, Krebs cycle) (M00009)
- Pyruvate oxidation, pyruvate => acetyl-CoA (M00307)
- Methylcitrate cycle (M00982)
